Carbon metabolism - Brucella abortus 2308
KEGG pathway bmf01200
Organism: Brucella abortus 2308 (Prokaryotes > Bacteria > Alphaproteobacteria > Brucella)
Genes are placed on KEGG's reference pathway by orthology. The organism may not use every step.
Class: Pathway map

Carbon metabolism is the most basic aspect of life. This map presents an overall view of central carbon metabolism, where the number of carbons is shown for each compound denoted by a circle, excluding a cofactor (CoA, CoM, THF, or THMPT) that is replaced by an asterisk. The map contains carbon utilization pathways of glycolysis (map00010), pentose phosphate pathway (map00030), and citrate cycle (map00020), and six known carbon fixation pathways (map00710 and map00720) as well as some pathways of methane metabolism (map00680). The six carbon fixation pathways are: (1) reductive pentose phosphate cycle (Calvin cycle) in plants and cyanobacteria that perform oxygenic photosynthesis, (2) reductive citrate cycle in photosynthetic green sulfur bacteria and some chemolithoautotrophs, (3) 3-hydroxypropionate bi-cycle in photosynthetic green nonsulfur bacteria, two variants of 4-hydroxybutyrate pathways in Crenarchaeota called (4) hydroxypropionate-hydroxybutyrate cycle and (5) dicarboxylate-hydroxybutyrate cycle, and (6) reductive acetyl-CoA pathway in methanogenic bacteria.

[Citrate cycle (TCA cycle, Krebs cycle) (module M00009, complete in this genome)]
(1) Acetyl-CoA + Oxaloacetate <=> Citrate. Citrate + CoA <=> Acetyl-CoA + H2O + Oxaloacetate (R00351, EC 2.3.3.1). Catalysed by citrate synthase: gltA (BAB1_1170).
(2) Citrate => Isocitrate. Citrate <=> cis-Aconitate + H2O (R01325, EC 4.2.1.3). Catalysed by aconitate hydratase: BAB1_0090. Then: Isocitrate <=> cis-Aconitate + H2O (R01900, EC 4.2.1.3). Catalysed by aconitate hydratase: BAB1_0090. Alternatively: Citrate <=> Isocitrate (R01324, EC 4.2.1.3). Catalysed by aconitate hydratase: BAB1_0090.
(3) Isocitrate => 2-Oxoglutarate. Isocitrate + NADP+ <=> Oxalosuccinate + NADPH + H+ (R01899, EC 1.1.1.42). Catalysed by isocitrate dehydrogenase: BAB1_1221. Then: Oxalosuccinate <=> 2-Oxoglutarate + CO2 (R00268, EC 1.1.1.42). Catalysed by isocitrate dehydrogenase: BAB1_1221. Alternatively: Isocitrate + NADP+ <=> 2-Oxoglutarate + CO2 + NADPH + H+ (R00267, EC 1.1.1.42). Catalysed by isocitrate dehydrogenase: BAB1_1221.
(4) 2-Oxoglutarate + Enzyme N6-(lipoyl)lysine => [Dihydrolipoyllysine-residue succinyltransferase] S-succinyldihydrolipoyllysine. 2-Oxoglutarate + Thiamin diphosphate <=> 3-Carboxy-1-hydroxypropyl-ThPP + CO2 (R00621, EC 1.2.4.2). Catalysed by 2-oxoglutarate dehydrogenase E1 component: sucA (BAB1_1923). Then: 3-Carboxy-1-hydroxypropyl-ThPP + Enzyme N6-(lipoyl)lysine <=> [Dihydrolipoyllysine-residue succinyltransferase] S-succinyldihydrolipoyllysine + Thiamin diphosphate (R03316, EC 1.2.4.2). Catalysed by 2-oxoglutarate dehydrogenase E1 component: sucA. Alternatively: 2-Oxoglutarate + Enzyme N6-(lipoyl)lysine <=> [Dihydrolipoyllysine-residue succinyltransferase] S-succinyldihydrolipoyllysine + CO2 (R01700, EC 1.2.4.2). Catalysed by 2-oxoglutarate dehydrogenase E1 component: sucA.
(5) [Dihydrolipoyllysine-residue succinyltransferase] S-succinyldihydrolipoyllysine => Succinyl-CoA + Enzyme N6-(dihydrolipoyl)lysine. Succinyl-CoA + Enzyme N6-(dihydrolipoyl)lysine <=> CoA + [Dihydrolipoyllysine-residue succinyltransferase] S-succinyldihydrolipoyllysine (R02570, EC 2.3.1.61). Catalysed by 2-oxoglutarate dehydrogenase E2 component (dihydrolipoamide succinyltransferase): sucB (BAB1_1922).
(6) Enzyme N6-(dihydrolipoyl)lysine => Enzyme N6-(lipoyl)lysine. Enzyme N6-(dihydrolipoyl)lysine + NAD+ <=> Enzyme N6-(lipoyl)lysine + NADH + H+ (R07618, EC 1.8.1.4). Catalysed by dihydrolipoyl dehydrogenase: BAB1_1149, lpdA-2 (BAB1_1918), lpdA-3 (BAB2_0712).
(7) Succinyl-CoA <=> Succinate. ATP + Succinate + CoA <=> ADP + Orthophosphate + Succinyl-CoA (R00405, EC 6.2.1.5). Catalysed by succinyl-CoA synthetase alpha subunit: BAB1_1925; succinyl-CoA synthetase beta subunit: sucC (BAB1_1926). Alternatively: Succinyl-CoA + Acetate <=> Acetyl-CoA + Succinate (R10343, EC 2.8.3.18). Catalysed by succinyl-CoA:acetate CoA-transferase: BAB1_1077.
(8) Succinate <=> Fumarate. Quinone + Succinate <=> Hydroquinone + Fumarate (R02164, EC 1.3.5.1). Catalysed by succinate dehydrogenase flavoprotein subunit: BAB1_1901; succinate dehydrogenase iron-sulfur subunit: BAB1_1900; succinate dehydrogenase cytochrome b subunit: sdhC (BAB1_1903); succinate dehydrogenase membrane anchor subunit: BAB1_1902.
(9) Fumarate <=> (S)-Malate. (S)-Malate <=> Fumarate + H2O (R01082, EC 4.2.1.2). Catalysed by fumarate hydratase, class I: BAB1_0977; fumarate hydratase, class II: fumC (BAB2_0186).
(10) (S)-Malate <=> Oxaloacetate. (S)-Malate + NAD+ <=> Oxaloacetate + NADH + H+ (R00342, EC 1.1.1.37). Catalysed by malate dehydrogenase: mdh (BAB1_1927).

[Glycolysis, core module involving three-carbon compounds (module M00002, complete in this genome)]
(1) Glycerone phosphate <=> D-Glyceraldehyde 3-phosphate. D-Glyceraldehyde 3-phosphate <=> Glycerone phosphate (R01015, EC 5.3.1.1). Catalysed by triosephosphate isomerase (TIM): tpiA-1 (BAB1_1161).
(2) D-Glyceraldehyde 3-phosphate <=> 3-Phospho-D-glyceroyl phosphate. D-Glyceraldehyde 3-phosphate + Orthophosphate + NAD+ <=> 3-Phospho-D-glyceroyl phosphate + NADH + H+ (R01061, EC 1.2.1.12). Catalysed by glyceraldehyde 3-phosphate dehydrogenase (phosphorylating): gap (BAB1_1741).
(3) 3-Phospho-D-glyceroyl phosphate <=> 3-Phospho-D-glycerate. ATP + 3-Phospho-D-glycerate <=> ADP + 3-Phospho-D-glyceroyl phosphate (R01512, EC 2.7.2.3). Catalysed by phosphoglycerate kinase: BAB1_1742.
(4) 3-Phospho-D-glycerate <=> 2-Phospho-D-glycerate. 2-Phospho-D-glycerate <=> 3-Phospho-D-glycerate (R01518, EC 5.4.2.11). Catalysed by 2,3-bisphosphoglycerate-dependent phosphoglycerate mutase: gpm (BAB2_1013).
(5) 2-Phospho-D-glycerate <=> Phosphoenolpyruvate. 2-Phospho-D-glycerate <=> Phosphoenolpyruvate + H2O (R00658, EC 4.2.1.11). Catalysed by enolase 1/2/3: eno (BAB1_1155).
(6) Phosphoenolpyruvate => Pyruvate. ATP + Pyruvate <=> ADP + Phosphoenolpyruvate (R00200, EC 2.7.1.40). Catalysed by pyruvate kinase: pyk (BAB1_1761).

[Pentose phosphate pathway, oxidative phase, glucose-6P => ribulose-5P (module M00006, complete in this genome)]
(1) beta-D-Glucose 6-phosphate => D-Glucono-1,5-lactone 6-phosphate. beta-D-Glucose 6-phosphate + NADP+ <=> D-Glucono-1,5-lactone 6-phosphate + NADPH + H+ (R02736, EC 1.1.1.363, 1.1.1.49). Catalysed by glucose-6-phosphate 1-dehydrogenase: BAB2_0460. Alternatively: beta-D-Glucose 6-phosphate + NAD+ <=> D-Glucono-1,5-lactone 6-phosphate + NADH + H+ (R10907, EC 1.1.1.363). Catalysed by glucose-6-phosphate 1-dehydrogenase: BAB2_0460.
(2) D-Glucono-1,5-lactone 6-phosphate => 6-Phospho-D-gluconate. D-Glucono-1,5-lactone 6-phosphate + H2O <=> 6-Phospho-D-gluconate (R02035, EC 3.1.1.31). Catalysed by 6-phosphogluconolactonase: pgl (BAB2_0459).
(3) 6-Phospho-D-gluconate => D-Ribulose 5-phosphate. 6-Phospho-D-gluconate + NADP+ <=> D-Ribulose 5-phosphate + CO2 + NADPH + H+ (R01528, EC 1.1.1.44). Catalysed by 6-phosphogluconate dehydrogenase: gnd (BAB2_0109). Alternatively: 6-Phospho-D-gluconate + NAD+ <=> D-Ribulose 5-phosphate + CO2 + NADH + H+ (R10221, EC 1.1.1.343). Catalysed by 6-phosphogluconate dehydrogenase: gnd.

[Glyoxylate cycle (module M00012, complete in this genome)]
(1) Acetyl-CoA + Oxaloacetate <=> Citrate. Reaction R00351 (gltA), as in step 1 of module M00009.
(2) Citrate => cis-Aconitate. Reaction R01325 (BAB1_0090), as in step 2 of module M00009.
(3) cis-Aconitate => Isocitrate. Reaction R01900 (BAB1_0090), as in step 2 of module M00009.
(4) Isocitrate => Glyoxylate. Isocitrate <=> Succinate + Glyoxylate (R00479, EC 4.1.3.1). Catalysed by isocitrate/methylisocitrate lyase: BAB1_1631.
(5) Acetyl-CoA + Glyoxylate <=> (S)-Malate. (S)-Malate + CoA <=> Acetyl-CoA + H2O + Glyoxylate (R00472, EC 2.3.3.9). Catalysed by malate synthase: BAB1_1663.
(6) (S)-Malate <=> Oxaloacetate. Reaction R00342 (mdh), as in step 10 of module M00009.

[Entner-Doudoroff pathway, glucose-6P => glyceraldehyde-3P + pyruvate (module M00008, complete in this genome)]
(1) beta-D-Glucose 6-phosphate => D-Glucono-1,5-lactone 6-phosphate. Reaction R02736 (BAB2_0460), as in step 1 of module M00006.
(2) D-Glucono-1,5-lactone 6-phosphate => 6-Phospho-D-gluconate. Reaction R02035 (pgl), as in step 2 of module M00006.
(3) 6-Phospho-D-gluconate => 2-Dehydro-3-deoxy-6-phospho-D-gluconate. 6-Phospho-D-gluconate <=> 2-Dehydro-3-deoxy-6-phospho-D-gluconate + H2O (R02036, EC 4.2.1.12). Catalysed by phosphogluconate dehydratase: BAB2_0458.
(4) 2-Dehydro-3-deoxy-6-phospho-D-gluconate <=> D-Glyceraldehyde 3-phosphate + Pyruvate (R05605, EC 4.1.2.14). Catalysed by 2-dehydro-3-deoxyphosphogluconate aldolase / (4S)-4-hydroxy-2-oxoglutarate aldolase: BAB2_0083.

[Glycine cleavage system (module M00621, complete in this genome)]
(1) Glycine + Lipoylprotein <=> [Protein]-S8-aminomethyldihydrolipoyllysine + CO2 (R03425, EC 1.4.4.2). Catalysed by glycine cleavage system P protein (glycine dehydrogenase): gcvP (BAB2_0515).
(2) [Protein]-S8-aminomethyldihydrolipoyllysine + Tetrahydrofolate <=> Dihydrolipoylprotein + 5,10-Methylenetetrahydrofolate + Ammonia (R04125, EC 2.1.2.10). Catalysed by glycine cleavage system T protein (aminomethyltransferase): gcvT (BAB2_0513).
(3) Dihydrolipoylprotein => Lipoylprotein. Dihydrolipoylprotein + NAD+ <=> Lipoylprotein + NADH + H+ (R03815, EC 1.8.1.4). Catalysed by dihydrolipoyl dehydrogenase: BAB1_1149, lpdA-2, lpdA-3.
(4) From the substrate of step 2: Glycine + Tetrahydrofolate => Ammonia + 5,10-Methylenetetrahydrofolate. Glycine + Tetrahydrofolate + NAD+ <=> 5,10-Methylenetetrahydrofolate + Ammonia + CO2 + NADH + H+ (R01221, EC 1.4.1.27). Catalysed by glycine cleavage system P protein (glycine dehydrogenase): gcvP; dihydrolipoyl dehydrogenase: BAB1_1149, lpdA-2, lpdA-3; glycine cleavage system T protein (aminomethyltransferase): gcvT; glycine cleavage system H protein: gcvH (BAB2_0514).

[Serine biosynthesis, glycerate-3P => serine (module M00020, complete in this genome)]
(1) 3-Phospho-D-glycerate => 3-Phosphonooxypyruvate. 3-Phospho-D-glycerate + NAD+ <=> 3-Phosphonooxypyruvate + NADH + H+ (R01513, EC 1.1.1.95). Catalysed by D-3-phosphoglycerate dehydrogenase / 2-oxoglutarate reductase: BAB1_1697, serA-2 (BAB2_0783).
(2) 3-Phosphonooxypyruvate => O-Phospho-L-serine. O-Phospho-L-serine + 2-Oxoglutarate <=> 3-Phosphonooxypyruvate + L-Glutamate (R04173, EC 2.6.1.52). Catalysed by phosphoserine aminotransferase: serC (BAB1_1699).
(3) O-Phospho-L-serine => L-Serine. O-Phospho-L-serine + H2O <=> L-Serine + Orthophosphate (R00582, EC 3.1.3.3). Catalysed by phosphoserine phosphatase: BAB1_1410.

[Propanoyl-CoA metabolism, propanoyl-CoA => succinyl-CoA (module M00741, complete in this genome)]
(1) Propanoyl-CoA => (S)-Methylmalonyl-CoA. ATP + Propanoyl-CoA + HCO3- <=> ADP + Orthophosphate + (S)-Methylmalonyl-CoA (R01859, EC 6.4.1.3). Catalysed by propionyl-CoA carboxylase alpha subunit: BAB1_1211; propionyl-CoA carboxylase beta subunit: BAB1_1210.
(2) (S)-Methylmalonyl-CoA => (R)-Methylmalonyl-CoA. (R)-Methylmalonyl-CoA <=> (S)-Methylmalonyl-CoA (R02765, EC 5.1.99.1). Catalysed by methylmalonyl-CoA/ethylmalonyl-CoA epimerase: BAB1_0838.
(3) (R)-Methylmalonyl-CoA <=> Succinyl-CoA (R00833, EC 5.4.99.2). Catalysed by methylmalonyl-CoA mutase: bhbA (BAB1_1212).

[Cysteine biosynthesis, serine => cysteine (module M00021, complete in this genome)]
(1) L-Serine => O-Acetyl-L-serine. L-Serine + Acetyl-CoA <=> O-Acetyl-L-serine + CoA (R00586, EC 2.3.1.30). Catalysed by serine O-acetyltransferase: BAB1_1281.
(2) O-Acetyl-L-serine + Hydrogen sulfide => L-Cysteine. O-Acetyl-L-serine + Hydrogen sulfide <=> L-Cysteine + Acetate (R00897, EC 2.5.1.47). Catalysed by cysteine synthase: BAB1_1073, BAB1_1968.

[CAM (Crassulacean acid metabolism), light (module M00169, complete in this genome)]
(1) (S)-Malate <=> Pyruvate + CO2. (S)-Malate + NADP+ <=> Pyruvate + CO2 + NADPH + H+ (R00216, EC 1.1.1.40). Catalysed by malate dehydrogenase (oxaloacetate-decarboxylating)(NADP+): BAB1_1036.
(2) Pyruvate => Phosphoenolpyruvate. ATP + Pyruvate + Orthophosphate <=> AMP + Phosphoenolpyruvate + Diphosphate (R00206, EC 2.7.9.1). Catalysed by pyruvate, orthophosphate dikinase: ppdK (BAB1_0525).

[Reductive pentose phosphate cycle (Calvin cycle) (module M00165, partly present)]
(1) CO2 + D-Ribulose 1,5-bisphosphate => 3-Phospho-D-glycerate. Reaction R00024. No gene is listed for this step.
(2) 3-Phospho-D-glycerate <=> 3-Phospho-D-glyceroyl phosphate. Reaction R01512 (BAB1_1742), as in step 3 of module M00002.
(3) 3-Phospho-D-glyceroyl phosphate <=> D-Glyceraldehyde 3-phosphate. Reaction R01061 (gap), as in step 2 of module M00002.
(4) D-Glyceraldehyde 3-phosphate <=> Glycerone phosphate. Reaction R01015 (tpiA-1), as in step 1 of module M00002.
(5) D-Glyceraldehyde 3-phosphate + Glycerone phosphate <=> D-Fructose 1,6-bisphosphate. D-Fructose 1,6-bisphosphate <=> Glycerone phosphate + D-Glyceraldehyde 3-phosphate (R01068, EC 4.1.2.13). Catalysed by fructose-bisphosphate aldolase, class II: fbaA (BAB2_0365).
(6) D-Fructose 1,6-bisphosphate => D-Fructose 6-phosphate. D-Fructose 1,6-bisphosphate + H2O <=> D-Fructose 6-phosphate + Orthophosphate (R00762, EC 3.1.3.11). Catalysed by fructose-1,6-bisphosphatase I: BAB2_0364; fructose-1,6-bisphosphatase II / sedoheptulose-1,7-bisphosphatase: glpX (BAB1_1292).
(7) D-Fructose 6-phosphate + D-Glyceraldehyde 3-phosphate <=> D-Erythrose 4-phosphate + D-Xylulose 5-phosphate (R01067, EC 2.2.1.1). Catalysed by transketolase: tkt (BAB1_1740).
(8) D-Erythrose 4-phosphate + Glycerone phosphate => Sedoheptulose 1,7-bisphosphate. Sedoheptulose 1,7-bisphosphate <=> Glycerone phosphate + D-Erythrose 4-phosphate (R01829, EC 4.1.2.13). Catalysed by fructose-bisphosphate aldolase, class II: fbaA.
(9) From the product of step 7: D-Erythrose 4-phosphate + D-Fructose 6-phosphate <=> Sedoheptulose 7-phosphate + D-Glyceraldehyde 3-phosphate. Sedoheptulose 7-phosphate + D-Glyceraldehyde 3-phosphate <=> D-Erythrose 4-phosphate + D-Fructose 6-phosphate (R08575, EC 2.2.1.2). Catalysed by transaldolase: BAB1_1813.
(10) From the product of step 8: Sedoheptulose 1,7-bisphosphate => Sedoheptulose 7-phosphate. Sedoheptulose 1,7-bisphosphate + H2O <=> Sedoheptulose 7-phosphate + Orthophosphate (R01845, EC 3.1.3.11, 3.1.3.37). Catalysed by fructose-1,6-bisphosphatase II / sedoheptulose-1,7-bisphosphatase: glpX.
(11) Sedoheptulose 7-phosphate + D-Glyceraldehyde 3-phosphate <=> D-Ribose 5-phosphate + D-Xylulose 5-phosphate (R01641, EC 2.2.1.1). Catalysed by transketolase: tkt.
(12) D-Ribose 5-phosphate <=> D-Ribulose 5-phosphate. Reaction R01056. No gene is listed for this step.
(13) From the product of step 11: D-Xylulose 5-phosphate <=> D-Ribulose 5-phosphate. D-Ribulose 5-phosphate <=> D-Xylulose 5-phosphate (R01529, EC 5.1.3.1). Catalysed by ribulose-phosphate 3-epimerase: rpe (BAB1_0869).
(14) D-Ribulose 5-phosphate => D-Ribulose 1,5-bisphosphate. Reaction R01523. No gene is listed for this step.

[Glycolysis (Embden-Meyerhof pathway), glucose => pyruvate (module M00001, partly present)]
(1) alpha-D-Glucose => alpha-D-Glucose 6-phosphate. ATP + alpha-D-Glucose <=> ADP + alpha-D-Glucose 6-phosphate (R01786, EC 2.7.1.2). Catalysed by glucokinase: glk (BAB2_1010).
(2) alpha-D-Glucose 6-phosphate <=> D-Fructose 6-phosphate (R13199, EC 5.3.1.9). Catalysed by glucose-6-phosphate isomerase: BAB1_0316.
(3) D-Fructose 6-phosphate => D-Fructose 1,6-bisphosphate. Reaction R00756 or R05805. No gene is listed for this step.
(4) D-Fructose 1,6-bisphosphate <=> Glycerone phosphate + D-Glyceraldehyde 3-phosphate. Reaction R01068 (fbaA), as in step 5 of module M00165.
(5) Glycerone phosphate <=> D-Glyceraldehyde 3-phosphate. Reaction R01015 (tpiA-1), as in step 1 of module M00002.
(6) D-Glyceraldehyde 3-phosphate <=> 3-Phospho-D-glyceroyl phosphate. Reaction R01061 (gap), as in step 2 of module M00002.
(7) 3-Phospho-D-glyceroyl phosphate <=> 3-Phospho-D-glycerate. Reaction R01512 (BAB1_1742), as in step 3 of module M00002.
(8) 3-Phospho-D-glycerate <=> 2-Phospho-D-glycerate. Reaction R01518 (gpm), as in step 4 of module M00002.
(9) 2-Phospho-D-glycerate <=> Phosphoenolpyruvate. Reaction R00658 (eno), as in step 5 of module M00002.
(10) Phosphoenolpyruvate => Pyruvate. Reaction R00200 (pyk), as in step 6 of module M00002.

[Further reactions]
Acetyl-CoA => Malonyl-CoA. ATP + Acetyl-CoA + HCO3- <=> ADP + Orthophosphate + Malonyl-CoA (R00742, EC 6.4.1.2). Catalysed by acetyl-CoA carboxylase, biotin carboxylase subunit: accC (BAB1_0924); acetyl-CoA carboxylase carboxyl transferase subunit alpha: accA (BAB1_2033); acetyl-CoA carboxylase carboxyl transferase subunit beta: accD (BAB1_2109); acetyl-CoA carboxylase biotin carboxyl carrier protein: accB (BAB1_0925).
3-Hydroxypropionyl-CoA => Propenoyl-CoA. 3-Hydroxypropionyl-CoA <=> Propenoyl-CoA + H2O (R03045, EC 4.2.1.17). Catalysed by 3-hydroxyacyl-CoA dehydrogenase / enoyl-CoA hydratase / 3-hydroxybutyryl-CoA epimerase: BAB2_0444.
3-Methylfumaryl-CoA => (3S)-Citramalyl-CoA. 3-Methylfumaryl-CoA + H2O <=> (3S)-Citramalyl-CoA (R09282, EC 4.2.1.153). Catalysed by 3-methylfumaryl-CoA hydratase: BAB2_0163.
Crotonoyl-CoA <=> (S)-3-Hydroxybutanoyl-CoA. (S)-3-Hydroxybutanoyl-CoA <=> Crotonoyl-CoA + H2O (R03026, EC 4.2.1.150, 4.2.1.17). Catalysed by short-chain-enoyl-CoA hydratase: BAB1_2046; 3-hydroxyacyl-CoA dehydrogenase / enoyl-CoA hydratase / 3-hydroxybutyryl-CoA epimerase: BAB2_0444.
(S)-3-Hydroxybutanoyl-CoA <=> Acetoacetyl-CoA. (S)-3-Hydroxybutanoyl-CoA + NAD+ <=> Acetoacetyl-CoA + NADH + H+ (R01975, EC 1.1.1.35). Catalysed by 3-hydroxyacyl-CoA dehydrogenase / enoyl-CoA hydratase / 3-hydroxybutyryl-CoA epimerase: BAB2_0444.
Acetoacetyl-CoA <=> Acetyl-CoA. 2 Acetyl-CoA <=> CoA + Acetoacetyl-CoA (R00238, EC 2.3.1.9). Catalysed by acetyl-CoA C-acetyltransferase: phbA-1 (BAB1_1783), BAB2_0443, phbA-2 (BAB2_0790).
(2S)-Ethylmalonyl-CoA <=> (2R)-Ethylmalonyl-CoA (R09979, EC 5.1.99.1). Catalysed by methylmalonyl-CoA/ethylmalonyl-CoA epimerase: BAB1_0838.
Pyruvate => Oxaloacetate. ATP + Pyruvate + HCO3- <=> ADP + Orthophosphate + Oxaloacetate (R00344, EC 6.4.1.1). Catalysed by pyruvate carboxylase: pyc (BAB1_1791).
Hydrogen peroxide => Oxygen. 2 Hydrogen peroxide <=> Oxygen + 2 H2O (R00009, EC 1.11.1.6). Catalysed by catalase: BAB2_0848.
Glycine => L-Serine. 5,10-Methylenetetrahydrofolate + Glycine + H2O <=> Tetrahydrofolate + L-Serine (R00945, EC 2.1.2.1). Catalysed by glycine hydroxymethyltransferase: glyA (BAB1_0787).
D-Glycerate => 2-Phospho-D-glycerate. D-Glycerate + ATP <=> 2-Phospho-D-glycerate + ADP (R08572, EC 2.7.1.165). Catalysed by glycerate 2-kinase: BAB1_0384.
Acetate <=> Acetyl phosphate. ATP + Acetate <=> ADP + Acetyl phosphate (R00315, EC 2.7.2.1). Catalysed by acetate kinase: BAB2_0835.
Acetate => Acetyl-CoA. ATP + Acetate + CoA <=> AMP + Diphosphate + Acetyl-CoA (R00235, EC 6.2.1.1). Catalysed by acetyl-CoA synthetase: BAB1_1819.
10-Formyltetrahydrofolate => 5,10-Methenyltetrahydrofolate. 5,10-Methenyltetrahydrofolate + H2O <=> 10-Formyltetrahydrofolate + H+ (R01655, EC 3.5.4.9). Catalysed by methylenetetrahydrofolate dehydrogenase (NADP+) / methenyltetrahydrofolate cyclohydrolase: folD (BAB2_0457).
5,10-Methenyltetrahydrofolate => 5,10-Methylenetetrahydrofolate. 5,10-Methylenetetrahydrofolate + NADP+ <=> 5,10-Methenyltetrahydrofolate + NADPH (R01220, EC 1.5.1.5). Catalysed by methylenetetrahydrofolate dehydrogenase (NADP+) / methenyltetrahydrofolate cyclohydrolase: folD.
5,10-Methylenetetrahydrofolate => 5-Methyltetrahydrofolate. 5-Methyltetrahydrofolate + NAD+ <=> 5,10-Methylenetetrahydrofolate + NADH + H+ (R07168, EC 1.5.1.54). Catalysed by methylenetetrahydrofolate reductase (NADH): metF (BAB1_1468).
Propanoyl-CoA => Propenoyl-CoA. Electron-transferring flavoprotein + Propanoyl-CoA <=> Reduced electron-transferring flavoprotein + Propenoyl-CoA (R04432, EC 1.3.8.1). Catalysed by butyryl-CoA dehydrogenase: BAB2_0791.
3-Oxopropanoate => Acetyl-CoA. 3-Oxopropanoate + CoA + NAD+ <=> Acetyl-CoA + CO2 + NADH + H+ (R00705, EC 1.2.1.18, 1.2.1.27). Catalysed by malonate-semialdehyde dehydrogenase (acetylating) / methylmalonate-semialdehyde dehydrogenase: mmsA (BAB1_1840).
3-Oxopropanoate => Acetyl-CoA. 3-Oxopropanoate + CoA + NADP+ <=> Acetyl-CoA + CO2 + NADPH + H+ (R00706, EC 1.2.1.18). Catalysed by malonate-semialdehyde dehydrogenase (acetylating) / methylmalonate-semialdehyde dehydrogenase: mmsA.
D-Ribose 5-phosphate <=> 5-Phospho-alpha-D-ribose 1-diphosphate. ATP + D-Ribose 5-phosphate <=> AMP + 5-Phospho-alpha-D-ribose 1-diphosphate (R01049, EC 2.7.6.1). Catalysed by ribose-phosphate pyrophosphokinase: BAB1_1549.
(Z)-But-2-ene-1,2,3-tricarboxylate <=> (2S,3R)-3-Hydroxybutane-1,2,3-tricarboxylate. (2S,3R)-3-Hydroxybutane-1,2,3-tricarboxylate <=> (Z)-But-2-ene-1,2,3-tricarboxylate + H2O (R04425, EC 4.2.1.99). Catalysed by aconitate hydratase A / 2-methylisocitrate dehydratase: BAB1_0090.
Pyruvate => Acetyl-CoA. Pyruvate + CoA + NAD+ <=> Acetyl-CoA + CO2 + NADH + H+ (R00209, EC 1.2.1.104). Catalysed by pyruvate dehydrogenase E1 component subunit alpha: BAB1_1152; pyruvate dehydrogenase E1 component subunit beta: BAB1_1151; dihydrolipoyl dehydrogenase: BAB1_1149, lpdA-2, lpdA-3; pyruvate dehydrogenase E2 component (dihydrolipoyllysine-residue acetyltransferase): aceF (BAB1_1150), BAB2_0032.
Butanoyl-CoA => Crotonoyl-CoA. Butanoyl-CoA + FAD <=> FADH2 + Crotonoyl-CoA (R01175, EC 1.3.8.1). Catalysed by butyryl-CoA dehydrogenase: BAB2_0791.
(S)-3-Hydroxybutanoyl-CoA <=> Acetoacetyl-CoA. (S)-3-Hydroxybutanoyl-CoA + NADP+ <=> Acetoacetyl-CoA + NADPH + H+ (R01976, EC 1.1.1.157). Catalysed by 3-hydroxybutyryl-CoA dehydrogenase: BAB1_1970, BAB2_1045.
2-Oxoglutarate => Succinyl-CoA. 2-Oxoglutarate + CoA + NAD+ <=> Succinyl-CoA + CO2 + NADH + H+ (R08549, EC 1.2.1.105). Catalysed by 2-oxoglutarate dehydrogenase E1 component: sucA; dihydrolipoyl dehydrogenase: BAB1_1149, lpdA-2, lpdA-3; 2-oxoglutarate dehydrogenase E2 component (dihydrolipoamide succinyltransferase): sucB.
alpha-D-Glucose 6-phosphate <=> beta-D-Fructose 6-phosphate (R02740, EC 5.3.1.9). Catalysed by glucose-6-phosphate isomerase: BAB1_0316.
Formaldehyde => Formate. S-Formylglutathione + H2O <=> Formate + Glutathione (R00527, EC 3.1.2.12). Catalysed by S-formylglutathione hydrolase: BAB1_0124.
Formaldehyde => Formate. S-(Hydroxymethyl)glutathione + NAD+ <=> S-Formylglutathione + NADH + H+ (R06983, EC 1.1.1.284). Catalysed by S-(hydroxymethyl)glutathione dehydrogenase / alcohol dehydrogenase: BAB1_0128.

[Modules complete in this genome]
Serine biosynthesis, glycerate-3P => serine (M00020)
Cysteine biosynthesis, serine => cysteine (M00021)
Citrate cycle, first carbon oxidation, oxaloacetate => 2-oxoglutarate (M00010)
Citrate cycle, second carbon oxidation, 2-oxoglutarate => oxaloacetate (M00011)
Glyoxylate cycle (M00012)
Glycolysis, core module involving three-carbon compounds (M00002)
PRPP biosynthesis, ribose-5P => PRPP (M00005)
Pentose phosphate pathway, oxidative phase, glucose-6P => ribulose-5P (M00006)
Entner-Doudoroff pathway, glucose-6P => glyceraldehyde-3P + pyruvate (M00008)
Citrate cycle (TCA cycle, Krebs cycle) (M00009)
Propanoyl-CoA metabolism, propanoyl-CoA => succinyl-CoA (M00741)
Glycine cleavage system (M00621)
Pyruvate oxidation, pyruvate => acetyl-CoA (M00307)
CAM (Crassulacean acid metabolism), light (M00169)
